Glutamate metabolism in Bacteroides sp 2 1 7
Subsystem of AGORA2 Bacteroides sp 2 1 7, a genome-scale metabolic model of Bacteroides sp 2 1 7, version 2.01. It holds 11 reactions and 14 genes.

1. glutamate racemase, EC 5.1.1.3
   D-Glutamate <-> L-glutamate  (cytosol)
   Genes: 457388.5.767.peg

2. Glutamine Synthetase, EC 6.3.1.2
   ATP + L-glutamate + Ammonium -> ADP + L-glutamine + H+ + phosphate  (cytosol)
   Genes: 457388.5.1482_19.peg or 457388.5.33_18.peg or 457388.5.3620_19.peg or 457388.5.706_19.peg

3. glutaminase, EC 1.4.1.13, 1.4.7.1, 3.5.1.2, 3.5.1.38, 4.3.3.6, 6.3.4.2, 6.3.5.2, 6.3.5.4, 6.3.5.5
   L-glutamine + H2O -> L-glutamate + Ammonium  (cytosol)
   Genes: 457388.5.1610.peg

4. Glutamate Decarboxylase, EC 4.1.1.15
   L-glutamate + H+ -> 4-Aminobutanoate + CO2  (cytosol)
   Genes: 457388.5.peg.1609

5. glutamate dehydrogenase (NAD), EC 1.4.1.4
   L-glutamate + H2O + NAD+ -> 2-Oxoglutarate + H+ + NADH + Ammonium  (cytosol)
   Genes: 457388.5.671_6_8.peg or 457388.5.676_6.peg

6. glutamate dehydrogenase (NADP), EC 1.4.1.4
   L-glutamate + H2O + NADP+ <-> 2-Oxoglutarate + H+ + NADPH + Ammonium  (cytosol)
   Genes: 457388.5.671_6_8.peg

7. L-Glutamate:NADP+ oxidoreductase (transaminating), EC 1.4.1.13
   2 L-glutamate + NADP+ <-> 2-Oxoglutarate + L-glutamine + H+ + NADPH  (cytosol)
   Genes: 457388.5.peg.3613 and 457388.5.peg.3615

8. glutamate synthase (NADH2), EC 1.4.1.13
   2-Oxoglutarate + L-glutamine + H+ + NADH -> 2 L-glutamate + NAD+  (cytosol)
   Genes: 457388.5.3613_1.peg or 457388.5.3615_2.peg

9. glutamate synthase (NADPH), EC 1.4.1.13
   2-Oxoglutarate + L-glutamine + H+ + NADPH -> 2 L-glutamate + NADP+  (cytosol)
   Genes: 457388.5.peg.3613 and 457388.5.peg.3615

10. 1-pyrroline-5-carboxylate dehydrogenase, EC 1.5.1.12
   1-Pyrroline-5-carboxylate + 2 H2O + NAD+ -> L-glutamate + H+ + NADH  (cytosol)
   Genes: 457388.5.peg.2338

11. 1-pyrroline-5-carboxylate dehydrogenase, EC 1.5.1.12
   L-Glutamate 5-semialdehyde + H2O + NAD+ -> L-glutamate + 2 H+ + NADH  (cytosol)
   Genes: 457388.5.peg.2338